Magnetospirillum_magneticum_AMB (FreilichLab/Supplementary_methanogenesis): Ascorbate and aldarate metabolism
Organism: Paramagnetospirillum magneticum
3 reactions and 5 genes.
The model file names no subsystems; reactions are grouped by the subsystem or pathway that their identifiers have in BiGG, VMH, KEGG or MetaCyc, so a group may be only a fragment of its pathway.

1. rxn07493, EC 2.7.7.-, 2.7.7.69
   GDP-L-galactose + Phosphate <-> GDP + L-Galactose 1-phosphate  (cytosol_0)
   Genes: fig_6666666_883286_peg_4388

2. 2-Dehydro-3-deoxy-L-arabinonate hydro-lyase, EC 4.2.1.141, 4.2.1.43
   2-Dehydro-3-deoxy-L-pentonate -> H2O + 2,5-Dioxopentanoate  (cytosol_0)
   Genes: fig_6666666_883286_peg_1143 or fig_6666666_883286_peg_1142

3. galactarate hydro lyase 5 dehydro 4 deoxy D glucarate forming, EC 4.2.1.42
   D-Mucic acid -> H2O + 5-Dehydro-4-deoxy-D-glucarate  (cytosol_0)
   Genes: fig_6666666_883286_peg_1134 or fig_6666666_883286_peg_62

Genes: fig_6666666_883286_peg_4388, fig_6666666_883286_peg_1143, fig_6666666_883286_peg_1142, fig_6666666_883286_peg_1134, fig_6666666_883286_peg_62